AGORA2 Bacillus thuringiensis serovar thuringiensis str IS5056: Histidine metabolism
Organism: Bacillus thuringiensis serovar thuringiensis str IS5056
18 reactions and 20 genes.

- ATP + 5-Phospho-alpha-D-ribose 1-diphosphate => Diphosphate + 1-(5-Phosphoribosyl)-ATP in the cytosol. ATP phosphoribosyltransferase (EC 2.4.2.17), encoded by 1286404.3.1370_2.peg or 1286404.3.1371_1.peg.
- H2O + 1-(5-Phosphoribosyl)-ATP => H+ + Diphosphate + 1-(5-Phosphoribosyl)-AMP in the cytosol. phosphoribosyl-ATP pyrophosphatase (EC 3.6.1.31), encoded by 1286404.3.1378_4.peg.
- H2O + 1-(5-Phosphoribosyl)-AMP => 1-(5-Phosphoribosyl)-5-[(5-phosphoribosylamino)methylideneamino]imidazole-4-carboxamide in the cytosol. phosphoribosyl-AMP cyclohydrolase (EC 3.5.4.19), encoded by 1286404.3.1377_5.peg.
- 1-(5-Phosphoribosyl)-5-[(5-phosphoribosylamino)methylideneamino]imidazole-4-carboxamide <=> 5-[(5-phospho-1-deoxyribulos-1-ylamino)methylideneamino]-1-(5-phosphoribosyl)imidazole-4-carboxamide in the cytosol. 1-(5-phosphoribosyl)-5-[(5-phosphoribosylamino)methylideneamino)imidazole-4-carboxamide isomerase (EC 5.3.1.16), encoded by 1286404.3.1375_6.peg.
- L-glutamine + 5-[(5-phospho-1-deoxyribulos-1-ylamino)methylideneamino]-1-(5-phosphoribosyl)imidazole-4-carboxamide => 5-Amino-1-(5-Phospho-D-ribosyl)imidazole-4-carboxamide + D-erythro-1-(Imidazol-4-yl)glycerol 3-phosphate + L-glutamate + H+ in the cytosol. Imidazole-glycerol-3-phosphate synthase (EC 2.4.2.-), encoded by 1286404.3.1374_7.peg.
- D-erythro-1-(Imidazol-4-yl)glycerol 3-phosphate => H2O + 3-(Imidazol-4-yl)-2-oxopropyl phosphate in the cytosol. imidazoleglycerol-phosphate dehydratase (EC 4.2.1.19), encoded by 1286404.3.1373_8.peg.
- 2-Oxoglutarate + L-Histidinol phosphate <=> L-glutamate + 3-(Imidazol-4-yl)-2-oxopropyl phosphate in the cytosol. Histidinol-phosphate aminotransferase (EC 2.6.1.9), encoded by 1286404.3.1483_9.peg or 1286404.3.3017_9.peg.
- H2O + L-Histidinol phosphate => L-Histidinol + phosphate in the cytosol. histidinol-phosphatase (EC 3.1.3.15), encoded by 1286404.3.1379_11.peg or 1286404.3.2200_14.peg.
- H2O + L-Histidinol + 2 NAD+ => 3 H+ + L-histidine + 2 NADH in the cytosol. histidinol dehydrogenase (EC 1.1.1.23), encoded by 1286404.3.1372_15.peg.
- L-histidine => Ammonium + Urocanate in the cytosol. Histidase (EC 4.3.1.3), encoded by H175_RS18200.
- H2O + Urocanate => 4-Imidazolone-5-propanoate in the cytosol. Urocanase (EC 4.2.1.49), encoded by H175_RS18195.
- 4-Imidazolone-5-propanoate + H2O => N-Formimidoyl-L-glutamate + H+ in the cytosol. Imidazolonepropionase (EC 3.5.2.7), encoded by H175_RS18190.
- N-Formimidoyl-L-glutamate + H2O + H+ => Formamide + L-glutamate in the cytosol. formimidoylglutamase (EC 3.5.3.8), encoded by H175_RS18185.
- N-Formimidoyl-L-glutamate + H+ + 5,6,7,8-Tetrahydrofolate => 5-Formiminotetrahydrofolate + L-glutamate in the cytosol. Glutamate Formimidoyltransferase (EC 2.1.2.5, 4.3.1.4), no gene assigned.
- L-Histidinol + NAD+ <=> H+ + L-Histidinal + NADH in the cytosol. L-histidinol:NAD+ oxidoreductase, encoded by H175_RS07065.
- H2O + L-Histidinal + NAD+ => 2 H+ + L-histidine + NADH in the cytosol. L-histidinal:NAD+ oxidoreductase, encoded by H175_RS07065.
- H2O + imidazole-4-acetaldehyde + NAD+ => 2 H+ + imidazol-4-ylacetate + NADH in the cytosol. Imidazole Acetaldeyde Dehydrogenase (EC 1.2.1.3), encoded by H175_RS17710 or H175_RS06460.
- H2O + Indole-3-acetamide => indole-3-acetate + Ammonium in the cytosol. iad[c] amidohydrolase (EC 3.5.1.4), encoded by H175_RS20370.

Genes: 1286404.3.1370_2.peg, 1286404.3.1371_1.peg, H175_RS18185, H175_RS18200, 1286404.3.1372_15.peg, H175_RS07065, 1286404.3.1379_11.peg, 1286404.3.2200_14.peg, 1286404.3.1483_9.peg, 1286404.3.3017_9.peg, 1286404.3.1374_7.peg, 1286404.3.1373_8.peg, H175_RS17710, H175_RS06460, H175_RS20370, H175_RS18190, 1286404.3.1377_5.peg, 1286404.3.1378_4.peg, 1286404.3.1375_6.peg, H175_RS18195